AGORA2 Bacillus cereus BAG2X1 3: Beta-alanine metabolism
Organism: Bacillus cereus BAG2X1 3
9 reactions and 24 genes.

reaction | equation | compartment | EC | gene rule | PMID
3HPCOAHYD: 3-Hydroxyisobutyryl-Coenzyme A Hydrolase | 3-hydroxypropanoyl-CoA(4-) + H2O => 3-hydroxypropionate + CoA + H+ | cytosol | 3.1.2.4 | ICY_RS12765 or WP_000138560.1 | -
ABUTD: Aminobutyraldehyde Dehydrogenase | 4-Aminobutanal + H2O + NAD+ => 4-Aminobutanoate + 2 H+ + NADH | cytosol | 1.2.1.-, 1.2.1.19, 1.2.1.3 | (ICY_RS09505 or WP_000116811.1 or WP_001210430.1 or WP_000716464.1 or ICY_RS17155 or ICY_RS08555) or (WP_000414858.1 or ICY_RS07405 or WP_001290632.1 or ICY_RS12375) | -
ABUTR: 4-Aminobutyraldehyde:nad[c]+ oxidoreductase | 4-Aminobutanal + H2O + NADP+ <=> 4-Aminobutanoate + 2 H+ + NADPH | cytosol | 1.2.1.3 | ICY_RS08555 or ICY_RS09505 or WP_000116811.1 or WP_001210430.1 or WP_000716464.1 or ICY_RS17155 | -
ASP1DC: Aspartate 1-Decarboxylase | L-aspartate + H+ => beta-alanine + CO2 | cytosol | 4.1.1.11, 4.1.1.15 | 1053181.3.3230.peg | -
APATr: B-alanine-pyruvate aminotransferase | beta-alanine + Pyruvate <=> L-alanine + 3-oxopropanoate | cytosol | 2.6.1.18 | WP_000312955.1 or WP_000648389.1 | -
CEBALAOR: N-(D-1-carboxyethyl)-beta-alanine:NAD+ oxidoreductase(beta-alanine-forming) | beta-Alanopine + H2O + NAD+ <=> beta-alanine + H+ + NADH + Pyruvate | cytosol | - | WP_000637209.1 or ICY_RS13195 or ICY_RS20110 | -
NABALAAH: N-Acetyl-beta-alanine amidohydrolase | H2O + N-Acetyl-beta-alanine <=> Acetate + beta-alanine | cytosol | - | ICY_RS06120 or WP_002097155.1 | -
BACOAAL: beta-Alanyl-CoA cmmonia-lyase | beta-Alanyl-CoA <=> H+ + Ammonium + acryloyl-CoA(4-) | cytosol | - | WP_000041238.1 or ICY_RS03270 or ICY_RS08580 or WP_000814008.1 | -
BAMPPALDOX: Beta-Aminopropion Aldehyde:NAD+ Oxidoreductase | beta-Aminopropion aldehyde + H2O + NAD+ => beta-alanine + 2 H+ + NADH | cytosol | - | ICY_RS08555 or WP_001210430.1 or ICY_RS17155 or WP_000716464.1 or ICY_RS09505 or WP_000116811.1 | -